One subsystem of AGORA2 Clostridium perfringens NCTC 8239, a genome-scale metabolic model of Clostridium perfringens NCTC 8239, version 2.01: 5 reactions and 3 genes.

- Water + O2 + Paraxanthine => 1,7-Dimethyluric acid + Hydrogen peroxide in the cytosol. 1,7-dimethylxanthine:oxygen oxidoreductase, encoded by WP_004459046.1.
- 1-Methylxanthine + Water + O2 => 1-Methyluric acid + Hydrogen peroxide in the cytosol. 1-methylxanthine:oxygen oxidoreductase, encoded by WP_004459046.1.
- 3,7-Dimethylxanthine + Water + O2 => 3,7-Dimethyluric acid + Hydrogen peroxide in the cytosol. 3,7-dimethylxanthine:oxygen oxidoreductase, encoded by WP_004459046.1.
- trans-caffeate + proton <=> 3,4-Dihydroxystyrene + Carbon dioxide in the cytosol. Caffeate carboxy-lyase, encoded by WP_003472199.1 or WP_003471213.1.
- 7-Methylxanthine + Water + O2 => 7-Methyluric acid + Hydrogen peroxide in the cytosol. 7-methylxanthine:oxygen oxidoreductase, encoded by WP_004459046.1.

Subsystem: Caffeine metabolism